# Cardiolipin Biosynthesis CL(10:0/a-15:0/16:0/i-18:0) (SMP0179610, PW181302)

Organism: Homo sapiens
Category: Metabolic

## Summary
Cardiolipin (CL) is an important component of the inner mitochondrial membrane where it constitutes about 20% of the total lipid composition. It is essential for the optimal function of numerous enzymes that are involved in mitochondrial energy metabolism (Wikipedia). Cardiolipin biosynthesis occurs mainly in the mitochondria, but there also exists an alternative synthesis route for CDP-diacylglycerol that takes place in the endoplasmic reticulum. This second route may supplement this pathway. All membrane-localized enzymes are coloured dark green in the image. First, dihydroxyacetone phosphate (or glycerone phosphate) from glycolysis is used by the cytosolic enzyme glycerol-3-phosphate dehydrogenase [NAD(+)] to synthesize sn-glycerol 3-phosphate. Second, the mitochondrial outer membrane enzyme glycerol-3-phosphate acyltransferase esterifies an acyl-group to the sn-1 position of sn-glycerol 3-phosphate to form 1-acyl-sn-glycerol 3-phosphate (lysophosphatidic acid or LPA). Third, the enzyme 1-acyl-sn-glycerol-3-phosphate acyltransferase converts LPA into phosphatidic acid (PA or 1,2-diacyl-sn-glycerol 3-phosphate) by esterifying an acyl-group to the sn-2 position of the glycerol backbone. PA is then transferred to the inner mitochondrial membrane to continue cardiolipin synthesis. Fourth, magnesium-dependent phosphatidate cytidylyltransferase catalyzes the conversion of PA into CDP-diacylglycerol. Fifth, CDP-diacylglycerol--glycerol-3-phosphate 3-phosphatidyltransferase synthesizes phosphatidylglycerophosphate (PGP). Sixth, phosphatidylglycerophosphatase and protein-tyrosine phosphatase dephosphorylates PGP to form phosphatidylglycerol (PG). Last, cardiolipin synthase catalyzes the synthesis of cardiolipin by transferring a phosphatidyl group from a second CDP-diacylglycerol to PG. It requires a divalent metal cation cofactor.

## Proteins
Glycerol-3-phosphate dehydrogenase [NAD(+)], cytoplasmic (GPD1, P21695); 1-Acyl-sn-glycerol-3-phosphate acyltransferase epsilon (AGPAT5, Q9NUQ2); Phosphatidate cytidylyltransferase 2 (CDS2, O95674); CDP-diacylglycerol--glycerol-3-phosphate 3-phosphatidyltransferase, mitochondrial (PGS1, Q32NB8); Phosphatidylglycerophosphatase and protein-tyrosine phosphatase 1 (PTPMT1, Q8WUK0); Cardiolipin synthase (CRLS1, Q9UJA2); Glycerol-3-phosphate acyltransferase

## Genes in the diagram
GPAM

## Metabolites
Anteisopentadecanoyl-CoA; Coenzyme A; Cytidine monophosphate; Cytidine triphosphate; Decanoyl-CoA; Dihydroxyacetone phosphate; Glycerol 3-phosphate; Hydrogen Ion; LysoPA(10:0/0:0); NAD; NADH; PA(10:0/a-15:0); PG(16:0/16:0); Phosphate; Pyrophosphate; Water

## Reactions among these elements
1. Dihydroxyacetone phosphate + NADH => Glycerol 3-phosphate + NAD; catalysed by Glycerol-3-phosphate dehydrogenase [NAD(+)], cytoplasmic (GPD1)
2. Decanoyl-CoA + Glycerol 3-phosphate => Coenzyme A + LysoPA(10:0/0:0); catalysed by Glycerol-3-phosphate acyltransferase (GPAM), glycerol-3-phosphate acyltransferase
3. LysoPA(10:0/0:0) + Anteisopentadecanoyl-CoA => Coenzyme A + PA(10:0/a-15:0); catalysed by 1-Acyl-sn-glycerol-3-phosphate acyltransferase epsilon

## References
PMID 16678169, PMID 21173190, PMID 22409430, PMID 18238778, PMID 16460752, PMID 24549054, PMID 7772607, PMID 14702039, PMID 17974005